One subsystem of model_rs (Subasree514/Flux_Simulations), a genome-scale metabolic model of an organism or community that the file does not name: 5 reactions.

1. ORNITHINE-GLU-AMINOTRANSFORASE-RXN:Ornithine--oxo-acid aminotransferase, EC 2.6.1.13
   2-KETOGLUTARATE + L-ORNITHINE <-> L-Glutamate + L GLUTAMATE GAMMA SEMIALDEHYDE  (mitochondrion)

2. SPONTPRO-RXN:NIL
   L GLUTAMATE GAMMA SEMIALDEHYDE <-> L-DELTA-PYRROLINE_5-CARBOXYLATE + H+ + H2O  (mitochondrion)

3. SPONTPRO-RXN:NIL
   L-GLUTAMATE-GAMMA-SEMIALDEHYDE_c <-> L-DELTA1-PYRROLINE-5-CARBOXYLATE_c + H2O  (cytoplasm)

4. PYRROLINECARBREDUCT-RXN:Pyrroline-5-carboxylate reductase, EC 1.5.1.2
   L-DELTA1-PYRROLINE-5-CARBOXYLATE_c + NADPH + H+ -> NADP + L-Proline  (cytoplasm)

5. PYRROLINECARBREDUCT-RXN:Pyrroline-5-carboxylate reductase, EC 1.5.1.2
   L-DELTA1-PYRROLINE-5-CARBOXYLATE_c + NADH + H+ -> NAD + L-Proline  (cytoplasm)

Subsystem: L-proline biosynthesis II (from arginine)